One subsystem of AGORA 1.03 Pseudomonas monteilii QM, a genome-scale metabolic model of Pseudomonas monteilii QM: 9 reactions and 10 genes.

1. Ferrochelatase, Cytosol
   Fe2+ + Protoporphyrin → 2 H+ + Protoheme  (cytosol)
   Genes: g.24403.CDS.2619

2. Heme O synthase, EC 2.5.1.-
   Farnesyl diphosphate + H2O + Protoheme → Heme O + Diphosphate  (cytosol)
   Genes: g.24403.CDS.2329 or g.24403.CDS.1527

3. glutamate-1-semialdehyde aminotransferase, EC 5.4.3.8
   L-Glutamate 1-semialdehyde ⇌ 5-Amino-4-oxopentanoate  (cytosol)
   Genes: g.24403.CDS.1439

4. Porphobilinogen Synthase, EC 4.2.1.24
   2 5-Amino-4-oxopentanoate → 2 H2O + H+ + Porphobilinogen  (cytosol)
   Genes: g.24403.CDS.3592

5. Hydroxymethylbilane Synthase, EC 2.5.1.61, 4.3.1.8
   H2O + 4 Porphobilinogen → Hydroxymethylbilane + 4 Ammonium  (cytosol)
   Genes: g.24403.CDS.3776

6. Uroporphyrinogen-Iii Synthase, EC 4.2.1.75
   Hydroxymethylbilane → H2O + Uroporphyrinogen III  (cytosol)
   Genes: ((g.24403.CDS.3223)) or ((g.24403.CDS.3138))

7. Uroporphyrinogen Decarboxylase (Uroporphyrinogen Iii), EC 4.1.1.37
   4 H+ + Uroporphyrinogen III → 4 CO2 + Coproporphyrinogen III  (cytosol)
   Genes: g.24403.CDS.1826

8. Coproporphyrinogen Oxidase (O2 Required), EC 1.3.3.3
   Coproporphyrinogen III + 2 H+ + O2 → 2 CO2 + 2 H2O + Protoporphyrinogen IX  (cytosol)
   Genes: g.24403.CDS.1229

9. uroporphyrinogen decarboxylase (uroporphyrinogen I)
   UroporphyrinogenI + 4 H+ → 4 CO2 + Coproporphyrinogen I  (cytosol)
   Genes: g.24403.CDS.1826

Subsystem: Heme synthesis